One subsystem of EMBL GEMs Lactobacillus kefiranofaciens ZW3, a genome-scale metabolic model of Lactobacillus kefiranofaciens ZW3: 65 reactions and 59 genes.
The model file names no subsystems; reactions are grouped by the subsystem or pathway that their identifiers have in BiGG, VMH, KEGG or MetaCyc, so a group may be only a fragment of its pathway.

1. 2  hydroxymethyl phenol transport inout via proton symport
   H+ [extracellular space] + 2 Hydroxymethyl phenol [extracellular space] <-> H+ [cytosol] + 2 Hydroxymethyl phenol [cytosol]

2. 2 Phosphoglycolate transport inout via proton symport
   H+ [extracellular space] + 2-Phosphoglycolate [extracellular space] <-> 2-Phosphoglycolate [cytosol] + H+ [cytosol]

3. L arabinitol transport via passive diffusion
   L Arabinitol [extracellular space] <-> L Arabinitol [cytosol]

4. 4 aminobenzoate extracellular to cytosol
   4-Aminobenzoate [extracellular space] <-> 4-Aminobenzoate [cytosol]

5. Adenosine transport in via proton symport
   Adenosine [extracellular space] + H+ [extracellular space] -> Adenosine [cytosol] + H+ [cytosol]

6. Agmatine/putrescine antiporter (periplasm)
   Putrescine [cytosol] + Agmatine [periplasm] <-> Agmatine [cytosol] + Putrescine [periplasm]
   Genes: WP_013853564.1

7. L-arabinose transport via proton symport
   L-Arabinose [extracellular space] + H+ [extracellular space] <-> L-Arabinose [cytosol] + H+ [cytosol]

8. Arbutin transport via PEPPyr PTS
   Phosphoenolpyruvate [cytosol] + Arbutin [extracellular space] -> Arbutin 6-phosphate [cytosol] + Pyruvate [cytosol]
   Genes: ICI50_RS07525 and WP_013854488.1 and WP_013854517.1

9. L-aspartate transport via ABC system, EC 3.6.3.21
   ATP [cytosol] + H2O [cytosol] + L-Aspartate [extracellular space] -> ADP [cytosol] + L-Aspartate [cytosol] + H+ [cytosol] + Phosphate [cytosol]

10. Calcium efflux  via ABC system, EC 3.6.3, 3.6.3.8
   ATP [cytosol] + Calcium [cytosol] + H2O [cytosol] -> ADP [cytosol] + H+ [cytosol] + Phosphate [cytosol] + Calcium [extracellular space]
   Genes: WP_041817252.1

11. Cadmium transport out via ABC system, EC 3.6.3.46
   ATP [cytosol] + Cadmium [cytosol] + H2O [cytosol] -> ADP [cytosol] + H+ [cytosol] + Phosphate [cytosol] + Cadmium [extracellular space]
   Genes: WP_013854117.1

12. Cadminum transport out via antiport
   Cadmium [cytosol] + H+ [extracellular space] + Potassium [extracellular space] -> H+ [cytosol] + Potassium [cytosol] + Cadmium [extracellular space]
   Genes: ICI50_RS01895

13. Choline sulfate transport in via ABC system
   ATP [cytosol] + H2O [cytosol] + Choline sulfate [extracellular space] -> ADP [cytosol] + H+ [cytosol] + Phosphate [cytosol] + Choline sulfate [cytosol]

14. Cobalt transport via ABC system
   ATP [cytosol] + H2O [cytosol] + Co2+ [extracellular space] -> ADP [cytosol] + Co2+ [cytosol] + H+ [cytosol] + Phosphate [cytosol]
   Genes: ICI50_RS01835 and WP_013853521.1 and WP_025084051.1

15. L cystine transport via ABC system
   ATP [cytosol] + H2O [cytosol] + L-Cystathionine [extracellular space] -> ADP [cytosol] + L-Cystathionine [cytosol] + H+ [cytosol] + Phosphate [cytosol]

16. D-alanine transport via proton symport
   D-Alanine [extracellular space] + H+ [extracellular space] <-> D-Alanine [cytosol] + H+ [cytosol]
   Genes: ICI50_RS09850 or WP_081462959.1

17. Dodecanoate transport via proton symport
   Dodecanoate (n-C12:0) [periplasm] + H+ [periplasm] -> Dodecanoate (n-C12:0) [cytosol] + H+ [cytosol]

18. Dihydroxyacetone transport via facilitated diffusion
   Dihydroxyacetone [extracellular space] <-> Dihydroxyacetone [cytosol]

19. Dipeptide transport via ABC system  cgly
   ATP [cytosol] + H2O [cytosol] + Cys-Gly [extracellular space] -> ADP [cytosol] + Cys-Gly [cytosol] + H+ [cytosol] + Phosphate [cytosol]
   Genes: WP_013855253.1 and ICI50_RS01225 and ICI50_RS01230 and opp3b

20. D-serine transport via proton symport
   H+ [extracellular space] + D-Serine [extracellular space] <-> H+ [cytosol] + D-Serine [cytosol]
   Genes: ICI50_RS09850 or WP_081462959.1

21. Iron (II) transport via ABC system
   ATP [cytosol] + H2O [cytosol] + Fe2+ [extracellular space] -> ADP [cytosol] + Fe2+ [cytosol] + H+ [cytosol] + Phosphate [cytosol]
   Genes: era or WP_013854824.1

22. Iron  III  dicitrate transport via ABC system
   ATP [cytosol] + H2O [cytosol] + 2 Citrate [extracellular space] + Fe3+ [extracellular space] -> ADP [cytosol] + 2 Citrate [cytosol] + Fe3+ [cytosol] + H+ [cytosol] + Phosphate [cytosol]

23. Folate transport via proton simport
   H+ [extracellular space] + Folate [extracellular space] <-> H+ [cytosol] + Folate [cytosol]

24. D-fructose transport via PEP:Pyr PTS
   Phosphoenolpyruvate [cytosol] + D-Fructose [extracellular space] -> D-Fructose 1-phosphate [cytosol] + Pyruvate [cytosol]
   Genes: ICI50_RS09310 or (ICI50_RS07525 and WP_013854488.1 and ICI50_RS09310)

25. Galactitol transport via PEP:Pyr PTS
   Phosphoenolpyruvate [cytosol] + Galactitol [extracellular space] -> Galactitol 1-phosphate [cytosol] + Pyruvate [cytosol]

26. D gluconate transport via proton symport
   H+ [extracellular space] + D Gluconate [extracellular space] -> H+ [cytosol] + D Gluconate [cytosol]

27. D-glucose transport via PEP:Pyr PTS
   Phosphoenolpyruvate [cytosol] + D-Glucose [extracellular space] -> D-Glucose 6-phosphate [cytosol] + Pyruvate [cytosol]
   Genes: ICI50_RS07525 and WP_013854488.1 and WP_013854517.1

28. L-glutamine transport via ABC system, EC 3.6.3.21
   ATP [cytosol] + H2O [cytosol] + L-Glutamine [extracellular space] -> ADP [cytosol] + L-Glutamine [cytosol] + H+ [cytosol] + Phosphate [cytosol]
   Genes: (WP_003615004.1 and WP_013854739.1 and WP_013854740.1 and WP_013854741.1) or (WP_013854536.1 and WP_013854537.1 and WP_013854538.1 and ICI50_RS07790)

29. L-glutamate transport via ABC system, EC 3.6.3.21
   ATP [cytosol] + H2O [cytosol] + L-Glutamate [extracellular space] -> ADP [cytosol] + L-Glutamate [cytosol] + H+ [cytosol] + Phosphate [cytosol]
   Genes: WP_013855138.1 and ICI50_RS00725

30. Sn-Glycerol 3-phosphate transport via ABC system, EC 3.6.3.20
   ATP [cytosol] + H2O [cytosol] + Glycerol 3-phosphate [extracellular space] -> ADP [cytosol] + Glycerol 3-phosphate [cytosol] + H+ [cytosol] + Phosphate [cytosol]
   Genes: (WP_013854626.1 and WP_013854685.1 and ICI50_RS08605) or (WP_013854736.1 and ICI50_RS09615 and WP_013854853.1 and WP_013854855.1)

31. Glycerol transport via uniport (facilitated diffusion)
   Glycerol [extracellular space] -> Glycerol [cytosol]
   Genes: WP_013437299.1

32. L histidine reversible transport via proton symport
   H+ [extracellular space] + L-Histidine [extracellular space] <-> H+ [cytosol] + L-Histidine [cytosol]
   Genes: WP_013855169.1

33. Ydroxyphenylacetate transport in via proton symporter
   H+ [extracellular space] + 4-Hydroxyphenylacetate [extracellular space] <-> H+ [cytosol] + 4-Hydroxyphenylacetate [cytosol]

34. Hydroquinone transport inout via proton symport
   H+ [extracellular space] + Hydroquinone [extracellular space] <-> H+ [cytosol] + Hydroquinone [cytosol]

35. Indoleacetaldehyde transport  extracellular
   Indole 3 acetaldehyde [cytosol] <-> Indole 3 acetaldehyde [extracellular space]

36. L isoleucine reversible transport via proton symport
   H+ [extracellular space] + L-Isoleucine [extracellular space] <-> H+ [cytosol] + L-Isoleucine [cytosol]
   Genes: WP_013854051.1

37. L leucine reversible transport via proton symport
   H+ [extracellular space] + L-Leucine [extracellular space] <-> H+ [cytosol] + L-Leucine [cytosol]
   Genes: WP_013854051.1

38. L malate reversible transport via proton symport
   H+ [extracellular space] + L-Malate [extracellular space] <-> H+ [cytosol] + L-Malate [cytosol]

39. Maltose transport via ABC system, EC 3.6.3.19
   ATP [cytosol] + H2O [cytosol] + Maltose [extracellular space] -> ADP [cytosol] + H+ [cytosol] + Maltose [cytosol] + Phosphate [cytosol]
   Genes: (ICI50_RS09615 and WP_013854853.1 and WP_013854854.1) or (WP_013854736.1 and ICI50_RS09615 and WP_013854853.1 and WP_013854855.1)

40. MALTHPabc
   ATP [cytosol] + H2O [cytosol] + Maltoheptaose [extracellular space] -> ADP [cytosol] + H+ [cytosol] + Maltoheptaose [cytosol] + Phosphate [cytosol]

41. MAN1P transport inout via proton symport
   H+ [extracellular space] + D-Mannose 1-phosphate [extracellular space] <-> H+ [cytosol] + D-Mannose 1-phosphate [cytosol]

42. MAN6P transport inout via proton symport
   H+ [extracellular space] + D-Mannose 6-phosphate [extracellular space] <-> H+ [cytosol] + D-Mannose 6-phosphate [cytosol]

43. L-methionine transport via ABC system
   ATP [cytosol] + H2O [cytosol] + L-Methionine [extracellular space] -> ADP [cytosol] + H+ [cytosol] + L-Methionine [cytosol] + Phosphate [cytosol]
   Genes: WP_013854248.1 and WP_013854249.1 and WP_013854250.1

44. Magnesium transport via ABC system, EC 3.6.3.2
   ATP [cytosol] + H2O [cytosol] + Magnesium [extracellular space] -> ADP [cytosol] + H+ [cytosol] + Magnesium [cytosol] + Phosphate [cytosol]
   Genes: WP_013854251.1 or WP_013854684.1

45. Manganese transport via ABC system, EC 3.6.3.35
   ATP [cytosol] + H2O [cytosol] + Mn2+ [extracellular space] -> ADP [cytosol] + H+ [cytosol] + Mn2+ [cytosol] + Phosphate [cytosol]
   Genes: abc-f and ICI50_RS09290 and WP_013854797.1

46. Nitrite transport in via proton symport, reversible
   H+ [extracellular space] + Nitrite [extracellular space] <-> H+ [cytosol] + Nitrite [cytosol]
   Genes: ICI50_RS06260

47. Oxalate transport in via proton symport
   H+ [extracellular space] + Oxalate [extracellular space] -> H+ [cytosol] + Oxalate [cytosol]

48. Pdima translocase
   Phthiocerol dimycocerosate A (Mtb) [cytosol] -> Phthiocerol dimycocerosate A (Mtb) [extracellular space]

49. L phenylalanine reversible transport via proton symport
   H+ [extracellular space] + L-Phenylalanine [extracellular space] <-> H+ [cytosol] + L-Phenylalanine [cytosol]

50. Phosphate transport via ABC system, EC 3.6.3.27
   ATP [cytosol] + H2O [cytosol] + Phosphate [extracellular space] -> ADP [cytosol] + H+ [cytosol] + 2 Phosphate [cytosol]
   Genes: WP_013853562.1 or (WP_013853558.1 and WP_013853559.1 and pstA and WP_013853562.1)

51. Riboflavin transport in via proton symport
   H+ [extracellular space] + Riboflavin [extracellular space] -> H+ [cytosol] + Riboflavin [cytosol]
   Genes: WP_013854193.1

52. Salicin transport via PEP:Pyr PTS
   Phosphoenolpyruvate [cytosol] + Salicin [extracellular space] -> Pyruvate [cytosol] + Salicin 6-phosphate [cytosol]
   Genes: ICI50_RS07525 and WP_013854488.1 and WP_013854517.1

53. L serine reversible transport via proton symport
   H+ [extracellular space] + L-Serine [extracellular space] <-> H+ [cytosol] + L-Serine [cytosol]
   Genes: ICI50_RS09850 or WP_081462959.1

54. Sulfur diffusion
   Sulfur [extracellular space] <-> Sulfur [cytosol]
   Genes: none (spontaneous)

55. Sucrose transport via PEP:Pyr PTS
   Phosphoenolpyruvate [cytosol] + Sucrose [extracellular space] -> Pyruvate [cytosol] + Sucrose 6-phosphate [cytosol]
   Genes: WP_013853591.1

56. Tetradecanoate transport via proton symport
   H+ [periplasm] + Tetradecanoate (n-C14:0) [periplasm] -> H+ [cytosol] + Tetradecanoate (n-C14:0) [cytosol]

57. L tyrosine reversible transport via proton symport
   H+ [extracellular space] + L-Tyrosine [extracellular space] <-> H+ [cytosol] + L-Tyrosine [cytosol]

58. Uracil transport in via proton symport
   H+ [extracellular space] + Uracil [extracellular space] -> H+ [cytosol] + Uracil [cytosol]
   Genes: ICI50_RS07860

59. Urate permease
   H+ [extracellular space] + Urate [extracellular space] <-> H+ [cytosol] + Urate [cytosol]
   Genes: ICI50_RS01410

60. L valine reversible transport via proton symport
   H+ [extracellular space] + L-Valine [extracellular space] <-> H+ [cytosol] + L-Valine [cytosol]
   Genes: WP_013854051.1

61. Xanthine transport in via proton symport
   H+ [extracellular space] + Xanthine [extracellular space] -> H+ [cytosol] + Xanthine [cytosol]
   Genes: ICI50_RS01410

62. Copper transport via ABC system, EC 3.6.3.4
   ATP [cytosol] + H2O [cytosol] + Cu2+ [extracellular space] -> ADP [cytosol] + Cu2+ [cytosol] + H+ [cytosol] + Phosphate [cytosol]

63. Copper export via ATPase, EC 3.6.3.4
   ATP [cytosol] + Cu2+ [cytosol] + H2O [cytosol] -> ADP [cytosol] + H+ [cytosol] + Phosphate [cytosol] + Cu2+ [extracellular space]
   Genes: WP_025084216.1

64. Zinc transport out via antiport
   Zinc [cytosol] + H+ [extracellular space] + Potassium [extracellular space] -> H+ [cytosol] + Potassium [cytosol] + Zinc [extracellular space]
   Genes: ICI50_RS01895

65. Zinc transport via ABC system, EC 3.6.3.5
   ATP [cytosol] + H2O [cytosol] + Zinc [extracellular space] -> ADP [cytosol] + H+ [cytosol] + Phosphate [cytosol] + Zinc [cytosol]
   Genes: (abc-f and ICI50_RS09290 and WP_013854797.1) or (ICI50_RS09290 and WP_013854797.1 and ICI50_RS09295)

Subsystem: Transport